# O-Antigen repeat unit biosynthesis - Lactococcus lactis subsp. lactis Il1403
KEGG pathway lla00542
Organism: Lactococcus lactis subsp. lactis Il1403 (Prokaryotes > Bacteria > Bacilli > Lactococcus)
The steps and any description are KEGG's general ones. This genome's genes are matched to them by orthology.
Class: Metabolism > Glycan biosynthesis and metabolism

Genes
* ysfC (L35751): polysacharide biosynthesis protein [K02851; EC 2.7.8.33, 2.7.8.35]
